One subsystem of Path2Models BMID000000140630, a genome-scale metabolic model of Streptococcus pyogenes MGAS15252: 1 reaction and 4 genes.
The model assigns no subsystems; reactions are grouped by the KEGG pathway of their KEGG reaction, so a group may be only a fragment of its pathway. Arrows are two-way because the pipeline did not curate directions.

- H(+) + malonyl-CoA(5-) + ADP + phosphate <-> acetyl-CoA(4-) + ATP + bicarbonate in the intracellular. Acetyl-CoA:carbon-dioxide ligase (ADP-forming) (EC 6.4.1.2), encoded by MGAS15252_1330 or MGAS15252_1331 or MGAS15252_1332 or MGAS15252_1334. KEGG R00742.

Genes: MGAS15252_1330, MGAS15252_1331, MGAS15252_1332, MGAS15252_1334

Subsystem: Aflatoxin biosynthesis